Cardiolipin Biosynthesis CL(10:0/11:0/i-15:0/a-21:0) (SMP0176324, PW178016)

Organism: Homo sapiens
Category: Metabolite Pathway / Metabolic

Summary:
Cardiolipin (CL) is an important component of the inner mitochondrial membrane where it constitutes about 20% of the total lipid composition. It is essential for the optimal function of numerous enzymes that are involved in mitochondrial energy metabolism (Wikipedia). Cardiolipin biosynthesis occurs mainly in the mitochondria, but there also exists an alternative synthesis route for CDP-diacylglycerol that takes place in the endoplasmic reticulum. This second route may supplement this pathway. All membrane-localized enzymes are coloured dark green in the image. First, dihydroxyacetone phosphate (or glycerone phosphate) from glycolysis is used by the cytosolic enzyme glycerol-3-phosphate dehydrogenase [NAD(+)] to synthesize sn-glycerol 3-phosphate. Second, the mitochondrial outer membrane enzyme glycerol-3-phosphate acyltransferase esterifies an acyl-group to the sn-1 position of sn-glycerol 3-phosphate to form 1-acyl-sn-glycerol 3-phosphate (lysophosphatidic acid or LPA). Third, the enzyme 1-acyl-sn-glycerol-3-phosphate acyltransferase converts LPA into phosphatidic acid (PA or 1,2-diacyl-sn-glycerol 3-phosphate) by esterifying an acyl-group to the sn-2 position of the glycerol backbone. PA is then transferred to the inner mitochondrial membrane to continue cardiolipin synthesis. Fourth, magnesium-dependent phosphatidate cytidylyltransferase catalyzes the conversion of PA into CDP-diacylglycerol. Fifth, CDP-diacylglycerol--glycerol-3-phosphate 3-phosphatidyltransferase synthesizes phosphatidylglycerophosphate (PGP). Sixth, phosphatidylglycerophosphatase and protein-tyrosine phosphatase dephosphorylates PGP to form phosphatidylglycerol (PG). Last, cardiolipin synthase catalyzes the synthesis of cardiolipin by transferring a phosphatidyl group from a second CDP-diacylglycerol to PG. It requires a divalent metal cation cofactor.

Proteins:
Glycerol-3-phosphate dehydrogenase [NAD(+)], cytoplasmic (GPD1, P21695); 1-Acyl-sn-glycerol-3-phosphate acyltransferase epsilon (AGPAT5, Q9NUQ2); Phosphatidate cytidylyltransferase 2 (CDS2, O95674); CDP-diacylglycerol--glycerol-3-phosphate 3-phosphatidyltransferase, mitochondrial (PGS1, Q32NB8); Phosphatidylglycerophosphatase and protein-tyrosine phosphatase 1 (PTPMT1, Q8WUK0); Cardiolipin synthase (CRLS1, Q9UJA2); Glycerol-3-phosphate acyltransferase

Genes in the diagram:
GPAM

Metabolites:
CDP-DG(i-15:0/a-21:0); Coenzyme A; Cytidine monophosphate; Cytidine triphosphate; Decanoyl-CoA; Dihydroxyacetone phosphate; Glycerol 3-phosphate; Hydrogen Ion; LysoPA(10:0/0:0); NAD; NADH; PG(16:0/16:0); Phosphate; Pyrophosphate; Undecanoyl-CoA; Water

Reactions among these elements:
1. Dihydroxyacetone phosphate + NADH => Glycerol 3-phosphate + NAD; catalyst: Glycerol-3-phosphate dehydrogenase [NAD(+)], cytoplasmic (GPD1)
2. Decanoyl-CoA + Glycerol 3-phosphate => Coenzyme A + LysoPA(10:0/0:0); catalyst: Glycerol-3-phosphate acyltransferase (GPAM), glycerol-3-phosphate acyltransferase

References:
PMID 16678169, PMID 21173190, PMID 22409430, PMID 16460752, PMID 24549054, PMID 7772607, PMID 14702039, PMID 17974005